One subsystem of SRR9274592.asm1 (Gibbons-Lab/2021_microbiome_course_data), a genome-scale metabolic model of an organism or community that the file does not name: 18 reactions and 16 genes.
The model file names no subsystems; reactions are grouped by the subsystem or pathway that their identifiers have in BiGG, VMH, KEGG or MetaCyc, so a group may be only a fragment of its pathway.

reaction | equation | compartment | EC | gene rule | PMID
N Formyl L glutamate amidohydrolase | N-Formyl-L-glutamate + H2O => Formate + L-Glutamate + H+ | cytosol | - | - | -
Histidinol-phosphate transaminase | L-Glutamate + 3-(Imidazol-4-yl)-2-oxopropyl phosphate => 2-Oxoglutarate + L-Histidinol phosphate | cytosol | 2.6.1.9 | k141_20_162 or k141_39_180 or (k141_20_162 and k141_95_56) | -
Histidinol-phosphatase | H2O + L-Histidinol phosphate => L-Histidinol + Phosphate | cytosol | 3.1.3.15 | k141_38_34 or k141_39_181 | -
Histidinol dehydrogenase, cytosol | H2O + L-Histidinol + 2 NAD+ => 3 H+ + L-Histidine + 2 NADH | cytosol | 1.1.1.23 | k141_39_179 | -
Histidase r | L-Histidine => Ammonium + Urocanate | cytosol | 4.3.1.3 | k141_127_2 | -
Urocanase | H2O + Urocanate => 4-Imidazolone-5-propanoate | cytosol | 4.2.1.49 | k141_127_6 | -
Imidazolonepropionase | 4-Imidazolone-5-propanoate + H2O => N-Formimidoyl-L-glutamate | cytosol | 3.5.2.7 | k141_127_4 | -
Formimidoyltransferase cyclodeaminase | N-Formimidoyl-L-glutamate + 5,6,7,8-Tetrahydrofolate => 5-Formiminotetrahydrofolate + L-Glutamate | cytosol | 2.1.2.5, 4.3.1.4 | k141_127_5 | -
Histidinol dehydrogenase | H2O + L-Histidinol + 2 NAD+ => 3 H+ + L-Histidine + 2 NADH | cytosol | 1.1.1.23 | k141_39_179 | -
Histidinol dehydrogenase step (Histidinal forming) | L-Histidinol + NAD+ <=> H+ + L-histidinal + NADH | cytosol | - | k141_39_179 | -
Histidinol dehydrogenase (histidine forming) | H2O + L-histidinal + NAD+ => 2 H+ + L-Histidine + NADH | cytosol | - | k141_39_179 | -
Phosphoribosylpyrophosphate synthetase | ATP + Alpha-D-Ribose 5-phosphate <=> AMP + H+ + 5-Phospho-alpha-D-ribose 1-diphosphate | cytosol | 2.7.6.1 | k141_148_141 | -
ATP phosphoribosyltransferase | ATP + 5-Phospho-alpha-D-ribose 1-diphosphate => Diphosphate + 1-(5-Phosphoribosyl)-ATP | cytosol | 2.4.2.17 | k141_39_178 | -
Phosphoribosyl-ATP pyrophosphatase | H2O + 1-(5-Phosphoribosyl)-ATP => H+ + Diphosphate + 1-(5-Phosphoribosyl)-AMP | cytosol | 3.6.1.31 | k141_144_7 or k141_20_165 or k141_39_179 | -
Phosphoribosyl-AMP cyclohydrolase | H2O + 1-(5-Phosphoribosyl)-AMP => 1-(5-Phosphoribosyl)-5-[(5-phosphoribosylamino)methylideneamino]imidazole-4-carboxamide | cytosol | 3.5.4.19 | k141_20_165 or k141_39_179 | -
1-(5-phosphoribosyl)-5-[(5-phosphoribosylamino)methylideneamino)imidazole-4-carboxamide isomerase | 1-(5-Phosphoribosyl)-5-[(5-phosphoribosylamino)methylideneamino]imidazole-4-carboxamide <=> 5-[(5-phospho-1-deoxyribulos-1-ylamino)methylideneamino]-1-(5-phosphoribosyl)imidazole-4-carboxamide | cytosol | 5.3.1.16 | k141_20_163 | -
Imidazole-glycerol-3-phosphate synthase | L-Glutamine + 5-[(5-phospho-1-deoxyribulos-1-ylamino)methylideneamino]-1-(5-phosphoribosyl)imidazole-4-carboxamide => 5-Amino-1-(5-Phospho-D-ribosyl)imidazole-4-carboxamide + D-erythro-1-(Imidazol-4-yl)glycerol 3-phosphate + L-Glutamate + H+ | cytosol | 2.4.2.-, 4.1.3.- | k141_20_162 or k141_20_164 or (k141_20_162 and k141_20_164) | -
Imidazoleglycerol-phosphate dehydratase | D-erythro-1-(Imidazol-4-yl)glycerol 3-phosphate => H2O + 3-(Imidazol-4-yl)-2-oxopropyl phosphate | cytosol | 4.2.1.19 | k141_39_181 | -

Genes: k141_39_178, k141_127_5, k141_39_179, k141_127_2, k141_38_34, k141_39_181, k141_20_162, k141_39_180, k141_95_56, k141_20_164, k141_127_4, k141_20_165, k141_144_7, k141_20_163, k141_148_141, k141_127_6

Subsystem: Histidine metabolism